One subsystem of AGORA2 Salmonella enterica subsp enterica serovar Javiana str CFSAN001992, a genome-scale metabolic model of Salmonella enterica subsp enterica serovar Javiana str CFSAN001992, version 2.01: 9 reactions and 15 genes.

1. 8-amino-7-oxononanoate synthase, EC 2.3.1.47
   L-alanine + H+ + Pimeloyl-CoA <-> 8-Amino-7-oxononanoate + CO2 + CoA  (cytosol)
   Genes: WP_000118934.1 or SEEJ0720_RS35700

2. adenosylmethionine-8-amino-7-oxononanoate transaminase, EC 2.6.1.62
   8-Amino-7-oxononanoate + S-Adenosyl-L-methionine <-> S-Adenosyl-4-methylthio-2-oxobutanoate + 7,8-Diaminononanoate  (cytosol)
   Genes: SEEJ0720_RS35710

3. dethiobiotin synthase, EC 6.3.3.3
   ATP + CO2 + 7,8-Diaminononanoate -> ADP + Dethiobiotin + 3 H+ + phosphate  (cytosol)
   Genes: SEEJ0720_RS33500 or SEEJ0720_RS35690

4. Biotin synthase, EC 2.8.1.6
   S-Adenosyl-L-methionine + Dethiobiotin + Sulfur -> Biotin + 5-Deoxyadenosine + H+ + L-methionine  (cytosol)
   Genes: WP_000090727.1 or SEEJ0720_RS35705

5. Biotin-amide amidohydrolase
   Biotin amide + H2O <-> Biotin + Ammonium  (cytosol)
   Genes: SEEJ0720_RS44720 or WP_000800208.1

6. Biotin sulfoxide reductase, EC 1.-.-.-
   d-biotin d-sulfoxide + H+ + NADH -> Biotin + H2O + NAD+  (cytosol)
   Genes: WP_001528316.1 or SEEJ0720_RS37070

7. Biotin sulfoxide reductase, EC 1.-.-.-
   d-biotin d-sulfoxide + H+ + NADPH -> Biotin + H2O + NADP+  (cytosol)
   Genes: WP_001528316.1 or SEEJ0720_RS37070

8. biotin-carboxyl-carrier-protein:carbon-dioxide ligase (ADP-forming)
   Holocarboxylase (biotin covalent bound to Lys residue of apoC) + ATP + Bicarbonate -> ADP + Carboxybiotin-carboxyl-carrier protein + H+ + phosphate  (cytosol)
   Genes: (SEEJ0720_RS27610 and unknown gene and SEEJ0720_RS35070 and SEEJ0720_RS27605) or WP_000815600.1

9. Biotinidase (Biotin), EC 3.5.1.12
   Biocytin + H2O -> Biotin + L-lysine  (cytosol)
   Genes: SEEJ0720_RS44720 or WP_000800208.1

Subsystem: Biotin metabolism